One subsystem of AGORA2 Klebsiella oxytoca 11492 1, a genome-scale metabolic model of Klebsiella oxytoca 11492 1, version 2.01: 13 reactions and 14 genes.
Reactions are grouped by the subsystem they have in other AGORA2 strains.

- 5-amino-1-(5-phospho-D-ribosyl)imidazole + H2O => 4-Amino-5-hydroxymethyl-2-methylpyrimidine + glycolaldehyde + 0.5 O2 + phosphate in the cytoplasm. 4-amino-5-hydroxymethyl-2-methylpyrimidine synthetase, encoded by O3W_RS0118685. MetaNetX MNXR80464.
- 4-Amino-5-hydroxymethyl-2-methylpyrimidine + ATP => 4-Amino-2-methyl-5-phosphomethylpyrimidine + ADP + H+ in the cytoplasm. hydroxymethylpyrimidine kinase (ATP) (EC 2.7.1.49), encoded by O3W_RS0119570. MetaNetX MNXR2985.
- 4-Amino-2-methyl-5-phosphomethylpyrimidine + ATP => 2-Methyl-4-amino-5-hydroxymethylpyrimidine diphosphate + ADP in the cytoplasm. phosphomethylpyrimidine kinase (EC 2.7.4.7), encoded by 1134455.3.3815_18.peg. MetaNetX MNXR69768.
- 2-Methyl-4-amino-5-hydroxymethylpyrimidine diphosphate + 4-Methyl-5-(2-phosphoethyl)-thiazole + H+ => Diphosphate + Thiamin monophosphate in the cytoplasm. thiamine-phosphate diphosphorylase (EC 2.5.1.3), encoded by O3W_RS0118690. MetaNetX MNXR55960.
- ATP + Thiamin monophosphate => ADP + Thiamine diphosphate in the cytoplasm. thiamine-phosphate kinase (EC 2.7.4.16), encoded by O3W_RS0113665.
- 2-Methyl-4-amino-5-hydroxymethylpyrimidine diphosphate + 4-Methyl-5-[2-(phosphonooxy)ethyl]-1,3-thiazole-2-carboxylate + 2 H+ <=> CO2 + Diphosphate + Thiamin monophosphate in the cytoplasm. Thiamine-phosphate diphosphorylase, encoded by 1134455.3.3631_5.peg.
- 5-amino-1-(5-phospho-D-ribosyl)imidazole + H2O + NAD+ => 4-Amino-2-methyl-5-phosphomethylpyrimidine + 2 Formate + 3 H+ + NADH in the cytoplasm. 4-amino-2-methyl-5-phosphomethylpyrimidine synthetase, no gene assigned. MetaNetX MNXR68362.
- 5-amino-1-(5-phospho-D-ribosyl)imidazole + S-Adenosyl-L-methionine => 4-Amino-2-methyl-5-phosphomethylpyrimidine + carbon monoxide + 5-Deoxyadenosine + Formate + 2 H+ + L-methionine in the cytoplasm. 4-amino-2-methyl-5-phosphomethylpyrimidine synthetase, encoded by 1134455.3.3630_16.peg.
- 4-Methyl-5-(2-hydroxyethyl)-thiazole + ATP => 4-Methyl-5-(2-phosphoethyl)-thiazole + ADP + H+ in the cytoplasm. hydroxyethylthiazole kinase (EC 2.7.1.50), encoded by O3W_RS0119575. MetaNetX MNXR2946.
- Adenylyl-[ThiS protein] + S-sulfanylcysteine-[IscS protein] + NADPH <=> AMP + HS-[IscS protein] + NADP+ + Thiocarboxy-[ThiS protein] in the cytoplasm. tRNA uracil 4-sulfurtransferase, encoded by 1134455.3.2690_20.peg.
- 1-deoxy-D-xylulose 5-phosphate + Iminoglycine + Thiocarboxy-[ThiS protein] <=> 2-[(2R,5Z)-2-Carboxy-4-methylthiazol-5(2H)-ylidene]ethyl phosphate + 2 H2O + H+ + [ThiS protein] in the cytoplasm. Thiazole synthase, encoded by 1134455.3.3634.peg.
- ATP + L-cysteine + 1-deoxy-D-xylulose 5-phosphate + L-tyrosine => 4-Hydroxy-benzyl alcohol + 4-Methyl-5-(2-phosphoethyl)-thiazole + L-alanine + AMP + CO2 + H2O + H+ + Diphosphate in the cytoplasm. thiazole phosphate synthesis, encoded by unknown gene and O3W_RS0118700 and O3W_RS0118705 and unknown genes and O3W_RS0118695. MetaNetX MNXR69971.
- ATP + Thiamin => ADP + H+ + Thiamin monophosphate in the cytoplasm. thiamine kinase (EC 2.7.1.89), encoded by O3W_RS0102885.

Subsystem: Thiamine metabolism